One subsystem of SGB_006 (petemeng/metagenomics-best-practices), a genome-scale metabolic model of an organism or community that the file does not name: 6 reactions and 5 genes.

reaction | equation | compartment | EC | gene rule | PMID
L-Glutamine amidohydrolase | H2O + L-Glutamine => NH3 + L-Glutamate | cytosol | 3.5.1.38, 3.5.1.1 | SGB_006__k141_49558_1 or SGB_006__k141_4101_6 | -
L-Asparagine amidohydrolase | H2O + L-Asparagine => NH3 + L-Aspartate | cytosol | 3.5.1.38, 3.5.1.1 | SGB_006__k141_49558_1 or SGB_006__k141_4101_6 | -
L-Aspartate ammonia-lyase | L-Aspartate => NH3 + Fumarate | cytosol | 4.3.1.1 | SGB_006__k141_49558_1 or SGB_006__k141_39659_13 or SGB_006__k141_4101_6 or SGB_006__k141_5049_6 | -
L-Aspartate:tRNAAsn ligase (AMP-forming) | ATP + L-Aspartate + tRNA(Asn) => PPi + H+ + AMP + Asp-tRNA(Asn) | cytosol | 6.1.1.23, 6.1.1.12 | SGB_006__k141_29349_2 | -
L-Aspartate:tRNA(Asp) ligase (AMP-forming) | ATP + L-Aspartate + tRNA(Asp) <=> PPi + H+ + AMP + L-Aspartyl-tRNA(Asp) | cytosol | 6.1.1.23, 6.1.1.12 | SGB_006__k141_29349_2 | -
D-Glutamine amidohydrolase | H2O + D-Glutamine => NH3 + D-Glutamate | cytosol | 3.5.1.38, 3.5.1.1 | SGB_006__k141_49558_1 or SGB_006__k141_4101_6 | -

Subsystem: L-asparagine biosynthesis III (tRNA-dependent)